Lactobacillus taiwanensis strain 111z (Tjmoutinho/Lactobacillus): Riboflavin metabolism
Organism: Lactobacillus taiwanensis
7 reactions and 4 genes.
The model file names no subsystems; reactions are grouped by the subsystem or pathway that their identifiers have in BiGG, VMH, KEGG or MetaCyc, so a group may be only a fragment of its pathway.

- D-Ribulose5-phosphate -> Formate + H+ + 3-4-dihydroxy-2-butanone4-phosphate in the cytosol. D-ribulose 5-phosphate formate-lyase (L-3,4-dihydroxybutan-2-one 4-phosphate-forming) (EC 4.1.99.12), encoded by 508451_._16_._peg_._386 and 508451_._16_._peg_._386.
- 4--1-D-Ribitylamino-5-aminouracil + 3-4-dihydroxy-2-butanone4-phosphate <-> 2 H2O + Phosphate + H+ + 6-7-Dimethyl-8--1-D-ribityllumazine in the cytosol. 5-amino-6-(D-ribitylamino)uracil butanedionetransferase (EC 2.5.1.78), encoded by 508451_._16_._peg_._385.
- 3 H2O + GTP -> PPi + Formate + 3 H+ + 2,5-Diamino-6-(5'-phosphoribosylamino)-4-pyrimidineone in the cytosol. GTP 7,8-8,9-dihydrolase (diphosphate-forming) (EC 3.5.4.25), encoded by 508451_._16_._peg_._386.
- H2O + H+ + 2,5-Diamino-6-(5'-phosphoribosylamino)-4-pyrimidineone -> NH3 + 5-Amino-6--5-phosphoribosylaminouracil in the cytosol. 2,5-Diamino-6-hydroxy-4-(5-phosphoribosylamino)-pyrimidine 2-aminohydrolase (EC 3.5.4.26), encoded by 508451_._16_._peg_._387 and 508451_._16_._peg_._387.
- NADP + 5-Amino-6--5-phosphoribitylaminouracil <-> NADPH + H+ + 5-Amino-6--5-phosphoribosylaminouracil in the cytosol. 5-amino-6-(5-phosphoribitylamino)uracil:NADP+ 1'-oxidoreductase (EC 1.1.1.193), encoded by 508451_._16_._peg_._387 or 508451_._16_._peg_._387.
- ATP + Riboflavin <-> ADP + FMN + H+ in the cytosol. ATP:riboflavin 5'-phosphotransferase (EC 2.7.1.26), encoded by 508451_._16_._peg_._554 and 508451_._16_._peg_._554.
- ATP + FMN -> PPi + FAD in the cytosol. ATP:FMN adenylyltransferase (EC 2.7.7.2), encoded by 508451_._16_._peg_._554 and 508451_._16_._peg_._554.

Genes: 508451_._16_._peg_._386, 508451_._16_._peg_._554, 508451_._16_._peg_._385, 508451_._16_._peg_._387